Metabolic pathways - Vibrio splendidus (part 7 of 9)
KEGG pathway vsl01100
Organism: Vibrio splendidus (Prokaryotes > Bacteria > other Gammaproteobacteria > Vibrio)
Projected from a reference pathway through KEGG orthologs, so not all of it need apply to this organism.

Further reactions
  Oxaloacetate <=> Pyruvate. Oxaloacetate + 2 Sodium cation <=> Pyruvate + CO2 + 2 Sodium cation (R12212, EC 7.2.4.2). Catalysed by oxaloacetate decarboxylase (Na+ extruding) subunit alpha: oadA (LTQ54_11350); oxaloacetate decarboxylase (Na+ extruding) subunit gamma: LTQ54_11345; carboxybiotin decarboxylase: LTQ54_11355.
  Glyoxylate <=> Glycolate. Glycolate + NAD+ <=> Glyoxylate + NADH + H+ (R00717, EC 1.1.1.29). Catalysed by glycerate dehydrogenase: LTQ54_06940.
  2-Oxoglutarate <=> Succinyl-CoA. 2-Oxoglutarate + CoA + NAD+ <=> Succinyl-CoA + CO2 + NADH + H+ (R08549, EC 1.2.1.105). Catalysed by 2-oxoglutarate dehydrogenase E1 component: sucA; dihydrolipoyl dehydrogenase: LTQ54_10015, lpdA; 2-oxoglutarate dehydrogenase E2 component (dihydrolipoamide succinyltransferase): odhB.
  D-Glutamate <=> D-Glutamine. D-Glutamine + H2O <=> D-Glutamate + Ammonia (R01579, EC 3.5.1.2). Catalysed by glutaminase: glsB.
  L-Glutamine <=> D-Glutamine (R00579, EC 5.1.1.10). Catalysed by amino-acid racemase: LTQ54_23885.
  Long-chain acyl-[acyl-carrier protein] <=> 5'-Methylthioadenosine. Acyl-[acyl-carrier protein] + S-Adenosyl-L-methionine <=> Acyl-carrier protein + 5'-Methylthioadenosine + N-Acyl-L-homoserine lactone (R08940, EC 2.3.1.184). Catalysed by acyl homoserine lactone synthase: LTQ54_23100.
  5'-Methylthioadenosine <=> 5'-S-Methyl-5'-thioinosine. 5'-Methylthioadenosine + H2O <=> 5'-S-Methyl-5'-thioinosine + Ammonia (R09660, EC 3.5.4.31). Catalysed by 5-methylthioadenosine/S-adenosylhomocysteine deaminase: LTQ54_07345, LTQ54_17725.
  2-Methylprop-2-enoyl-CoA <=> (S)-3-Hydroxyisobutyryl-CoA. 2-Methylprop-2-enoyl-CoA + H2O <=> (S)-3-Hydroxyisobutyryl-CoA (R04224, EC 4.2.1.17). Catalysed by 3-hydroxyacyl-CoA dehydrogenase / enoyl-CoA hydratase / 3-hydroxybutyryl-CoA epimerase: fadJ; 3-hydroxyacyl-CoA dehydrogenase / enoyl-CoA hydratase / 3-hydroxybutyryl-CoA epimerase / enoyl-CoA isomerase: fadB.
  (9Z,12Z,15Z)-Octadecatrienoic acid <=> Phosphatidylcholine. Phosphatidylcholine + H2O <=> 1-Acyl-sn-glycero-3-phosphocholine + (9Z,12Z,15Z)-Octadecatrienoic acid (R07859, EC 3.1.1.4). Catalysed by phospholipase A1/A2: LTQ54_19635.
  (9Z,12Z,15Z)-Octadecatrienoic acid <=> Phosphatidylcholine. Phosphatidylcholine + H2O <=> 2-Acyl-sn-glycero-3-phosphocholine + (9Z,12Z,15Z)-Octadecatrienoic acid (R07860, EC 3.1.1.32). Catalysed by phospholipase A1/A2: LTQ54_19635.
  D-Phenylalanine <=> Phenylpyruvate. D-Phenylalanine + H2O + Quinone <=> Phenylpyruvate + Ammonia + Hydroquinone (R01374, EC 1.4.5.1). Catalysed by D-amino-acid dehydrogenase: LTQ54_14545.
  Phenylpyruvate <=> 2-Hydroxyphenylacetate. Phenylpyruvate + Oxygen <=> 2-Hydroxyphenylacetate + CO2 (R01372, EC 1.13.11.27). Catalysed by 4-hydroxyphenylpyruvate dioxygenase: hppD.
  L-Phenylalanine <=> N-Acetyl-L-phenylalanine. Acetyl-CoA + L-Phenylalanine <=> CoA + N-Acetyl-L-phenylalanine (R00693, EC 2.3.1.53). Catalysed by L-phenylalanine/L-methionine N-acetyltransferase: LTQ54_01540, LTQ54_21585.
  L-Phenylalanine <=> L-Tyrosine. Tetrahydrobiopterin + L-Phenylalanine + Oxygen <=> Dihydrobiopterin + L-Tyrosine + H2O (R01795, EC 1.14.16.1). Catalysed by phenylalanine-4-hydroxylase: phhA (LTQ54_16885).
  Mandelonitrile <=> Prunasin. Prunasin + H2O <=> Mandelonitrile + D-Glucose (R02558, EC 3.2.1.21). Catalysed by beta-glucosidase: LTQ54_17530.
  Prunasin <=> Amygdalin. Prunasin + D-Glucose <=> Amygdalin + H2O (R02985, EC 3.2.1.21). Catalysed by beta-glucosidase: LTQ54_17530.
  Quercetin <=> Isoquercitrin. Isoquercitrin + H2O <=> Quercetin + beta-D-Glucose (R13065, EC 3.2.1.21). Catalysed by beta-glucosidase: LTQ54_17530.
  Itaconate <=> Itaconyl-CoA. ATP + Itaconate + CoA <=> ADP + Orthophosphate + Itaconyl-CoA (R02404, EC 6.2.1.5). Catalysed by succinyl-CoA synthetase alpha subunit: sucD; succinyl-CoA synthetase beta subunit: sucC.
  Glycerone phosphate <=> Methylglyoxal. Glycerone phosphate <=> Methylglyoxal + Orthophosphate (R01016, EC 4.2.3.3). Catalysed by methylglyoxal synthase: LTQ54_22170.
  GTP <=> GMP. GTP + H2O <=> GMP + Diphosphate (R00426, EC 3.6.1.9). Catalysed by nucleoside triphosphate diphosphatase: mazG.
  GTP <=> Guanosine 3'-diphosphate 5'-triphosphate. ATP + GTP <=> AMP + Guanosine 3'-diphosphate 5'-triphosphate (R00429, EC 2.7.6.5). Catalysed by GTP pyrophosphokinase: relA (LTQ54_11205); GTP diphosphokinase / guanosine-3',5'-bis(diphosphate) 3'-diphosphatase: spoT (LTQ54_08010).
  Guanosine 3'-diphosphate 5'-triphosphate <=> Guanosine 3',5'-bis(diphosphate). Guanosine 3'-diphosphate 5'-triphosphate + H2O <=> Guanosine 3',5'-bis(diphosphate) + Orthophosphate (R03409, EC 3.6.1.11, 3.6.1.40). Catalysed by exopolyphosphatase / guanosine-5'-triphosphate,3'-diphosphate pyrophosphatase: ppx (LTQ54_05925), gppA (LTQ54_09090).
  Guanosine 3',5'-bis(diphosphate) <=> GDP. Guanosine 3',5'-bis(diphosphate) + H2O <=> GDP + Diphosphate (R00336, EC 3.1.7.2). Catalysed by GTP diphosphokinase / guanosine-3',5'-bis(diphosphate) 3'-diphosphatase: spoT.
  GDP <=> GTP. GTP + Pyruvate <=> GDP + Phosphoenolpyruvate (R00430, EC 2.7.1.40). Catalysed by pyruvate kinase: pykF, pyk.
  GTP <=> 3',5'-Cyclic GMP. GTP <=> 3',5'-Cyclic GMP + Diphosphate (R00434, EC 4.6.1.1). Catalysed by adenylate cyclase, class 1: LTQ54_09195; adenylate cyclase, class 2: cyaB (LTQ54_15855).
  GMP <=> Guanosine. ATP + Guanosine <=> ADP + GMP (R01228, EC 2.7.1.73). Catalysed by inosine kinase: LTQ54_03310, LTQ54_21160.
  Guanine <=> GMP. GMP + Diphosphate <=> Guanine + 5-Phospho-alpha-D-ribose 1-diphosphate (R01229, EC 2.4.2.22, 2.4.2.8). Catalysed by hypoxanthine phosphoribosyltransferase: hpt (LTQ54_11495); xanthine phosphoribosyltransferase: tet(34) (LTQ54_12215).
  Xanthine <=> Xanthosine 5'-phosphate. Xanthosine 5'-phosphate + Diphosphate <=> Xanthine + 5-Phospho-alpha-D-ribose 1-diphosphate (R02142, EC 2.4.2.22, 2.4.2.8). Catalysed by hypoxanthine phosphoribosyltransferase: hpt; xanthine phosphoribosyltransferase: tet(34).
  Xanthosine 5'-phosphate <=> Xanthosine. Xanthosine 5'-phosphate + H2O <=> Xanthosine + Orthophosphate (R02719, EC 3.1.3.5). Catalysed by 5'-nucleotidase: LTQ54_21050; 5'/3'-nucleotidase: surE; 5'-nucleotidase / UDP-sugar diphosphatase: ushA.
  Xanthosine <=> Xanthine. Xanthosine + Orthophosphate <=> Xanthine + alpha-D-Ribose 1-phosphate (R02297, EC 2.4.2.1). Catalysed by purine-nucleoside phosphorylase: deoD; purine/pyrimidine-nucleoside phosphorylase: LTQ54_17355.
  dGTP <=> dGMP. dGTP + H2O <=> dGMP + Diphosphate (R01855, EC 3.6.1.-). Catalysed by XTP/dITP diphosphohydrolase: LTQ54_10945.
  dGTP <=> Deoxyguanosine. dGTP + H2O <=> Deoxyguanosine + Triphosphate (R01856, EC 3.1.5.1). Catalysed by dGTPase: LTQ54_04300.
  Deoxyguanosine <=> dGMP. dGMP + H2O <=> Deoxyguanosine + Orthophosphate (R01968, EC 3.1.3.5, 3.1.3.89). Catalysed by 5'-nucleotidase: LTQ54_21050; 5'/3'-nucleotidase: surE; 5'-deoxynucleotidase: yfbR (LTQ54_04295); 5'-nucleotidase / UDP-sugar diphosphatase: ushA.
  Deoxyguanosine <=> Guanine. Deoxyguanosine + Orthophosphate <=> Guanine + 2-Deoxy-D-ribose 1-phosphate (R01969, EC 2.4.2.1). Catalysed by purine-nucleoside phosphorylase: deoD.
  GTP <=> dGTP. GTP + Formate <=> dGTP + CO2 + H2O (R11633, EC 1.1.98.6). Catalysed by ribonucleoside-triphosphate reductase (formate): nrdD (LTQ54_20630).
  Dihydrofolate <=> Folate. Dihydrofolate + NAD+ <=> Folate + NADH + H+ (R02235, EC 1.5.1.3). Catalysed by dihydrofolate reductase: folA.
  Folate <=> Tetrahydrofolate. Tetrahydrofolate + 2 NAD+ <=> Folate + 2 NADH + 2 H+ (R00937, EC 1.5.1.3). Catalysed by dihydrofolate reductase: folA.
  Tetrahydrofolate <=> 10-Formyltetrahydrofolate. 10-Formyltetrahydrofolate + H2O <=> Formate + Tetrahydrofolate (R00944, EC 3.5.1.10). Catalysed by formyltetrahydrofolate deformylase: purU (LTQ54_13150).
  Folinic acid <=> 5,10-Methenyltetrahydrofolate. ATP + Folinic acid + H+ <=> ADP + Orthophosphate + 5,10-Methenyltetrahydrofolate (R02301, EC 6.3.3.2). Catalysed by 5-formyltetrahydrofolate cyclo-ligase: LTQ54_11085.
  Tetrahydrofolate <=> 10-Formyltetrahydrofolate. L-Methionyl-tRNA + 10-Formyltetrahydrofolate <=> Tetrahydrofolate + N-Formylmethionyl-tRNA (R03940, EC 2.1.2.9). Catalysed by methionyl-tRNA formyltransferase: fmt (LTQ54_08605).
  Tetrahydrofolate <=> 5,10-Methenyltetrahydrofolate. 5'-Phosphoribosylglycinamide + 5,10-Methenyltetrahydrofolate + H2O <=> 5'-Phosphoribosyl-N-formylglycinamide + Tetrahydrofolate (R04326, EC 2.1.2.2). Catalysed by phosphoribosylglycinamide formyltransferase 1: purN.
  Folate <=> Tetrahydrofolate. Tetrahydrofolate + 2 NADP+ <=> Folate + 2 NADPH + 2 H+ (R00940, EC 1.5.1.3). Catalysed by dihydrofolate reductase: folA.
  Dihydrofolate <=> Folate. Dihydrofolate + NADP+ <=> Folate + NADPH + H+ (R02236, EC 1.5.1.3). Catalysed by dihydrofolate reductase: folA.
  L-Methionine <=> Methanethiol. O-Acetyl-L-homoserine + Methanethiol <=> L-Methionine + Acetate (R00651, EC 2.5.1.49). Catalysed by O-acetylhomoserine (thiol)-lyase: LTQ54_02095, LTQ54_06735.
  Thiosulfate <=> Sulfite. Thiosulfate + Cyanide ion <=> Sulfite + Thiocyanate (R01931, EC 2.8.1.1). Catalysed by thiosulfate/3-mercaptopyruvate sulfurtransferase: LTQ54_19495; thiosulfate sulfurtransferase: glpE (LTQ54_09360); thiosulfate sulfurtransferase: LTQ54_14895.
  P1,P4-Bis(5'-adenosyl)tetraphosphate <=> ADP. P1,P4-Bis(5'-adenosyl)tetraphosphate + H2O <=> 2 ADP (R00125, EC 3.6.1.41). Catalysed by bis(5'-nucleosyl)-tetraphosphatase (symmetrical): apaH (LTQ54_06870).
  AMP <=> Adenine. AMP + H2O <=> Adenine + D-Ribose 5-phosphate (R00182, EC 3.2.2.4). Catalysed by pyrimidine/purine-5'-nucleotide nucleosidase: ppnN (LTQ54_12345).
  Adenosine <=> Adenine. Adenosine + Orthophosphate <=> Adenine + alpha-D-Ribose 1-phosphate (R01561, EC 2.4.2.1). Catalysed by purine-nucleoside phosphorylase: deoD; purine-nucleoside/S-methyl-5'-thioadenosine phosphorylase / adenosine deaminase: pgeF; purine/pyrimidine-nucleoside phosphorylase: LTQ54_17355.
  AMP <=> Adenine. AMP + Diphosphate <=> Adenine + 5-Phospho-alpha-D-ribose 1-diphosphate (R00190, EC 2.4.2.7). Catalysed by adenine phosphoribosyltransferase: apt (LTQ54_13355).
  ATP <=> AMP. ATP + H2O <=> AMP + Diphosphate (R00087, EC 3.6.1.9). Catalysed by nucleoside triphosphate diphosphatase: mazG.
  ATP <=> 3',5'-Cyclic AMP. ATP <=> 3',5'-Cyclic AMP + Diphosphate (R00089, EC 4.6.1.1). Catalysed by adenylate cyclase, class 1: LTQ54_09195; adenylate cyclase, class 2: cyaB.
  3',5'-Cyclic AMP <=> AMP. 3',5'-Cyclic AMP + H2O <=> AMP (R00191, EC 3.1.4.53). Catalysed by 3',5'-cyclic-AMP phosphodiesterase: LTQ54_02035, cpdA (LTQ54_06605).
  dATP <=> dADP. dATP + Pyruvate <=> dADP + Phosphoenolpyruvate (R01138, EC 2.7.1.40). Catalysed by pyruvate kinase: pykF, pyk.
  dADP <=> dAMP. ATP + dAMP <=> ADP + dADP (R01547, EC 2.7.4.3). Catalysed by adenylate kinase: LTQ54_03875, adk.
  dAMP <=> Deoxyadenosine. dAMP + H2O <=> Deoxyadenosine + Orthophosphate (R02088, EC 3.1.3.5, 3.1.3.89). Catalysed by 5'-nucleotidase: LTQ54_21050; 5'/3'-nucleotidase: surE; 5'-deoxynucleotidase: yfbR; 5'-nucleotidase / UDP-sugar diphosphatase: ushA.
  Deoxyadenosine <=> Deoxyinosine. Deoxyadenosine + H2O <=> Deoxyinosine + Ammonia (R02556, EC 3.5.4.4). Catalysed by adenosine deaminase: LTQ54_16190.
  Deoxyadenosine <=> Adenine. Deoxyadenosine + Orthophosphate <=> Adenine + 2-Deoxy-D-ribose 1-phosphate (R02557, EC 2.4.2.1). Catalysed by purine-nucleoside phosphorylase: deoD.
  ATP <=> dATP. ATP + Formate <=> dATP + CO2 + H2O (R11634, EC 1.1.98.6). Catalysed by ribonucleoside-triphosphate reductase (formate): nrdD.
  Dimethyl sulfide <=> Dimethyl sulfoxide. Dimethyl sulfide + Menaquinone + H2O <=> Dimethyl sulfoxide + Menaquinol (R09501, EC 1.8.5.3). Catalysed by anaerobic dimethyl sulfoxide reductase subunit A: LTQ54_14850; anaerobic dimethyl sulfoxide reductase subunit B: dmsB (LTQ54_14845); anaerobic dimethyl sulfoxide reductase subunit C: LTQ54_14840.
  L-Methionine <=> L-Methionine S-oxide. L-Methionine + Thioredoxin disulfide + H2O <=> L-Methionine S-oxide + Thioredoxin (R02025, EC 1.8.4.14). Catalysed by L-methionine (R)-S-oxide reductase: LTQ54_00115.
  Cob(I)yrinate a,c diamide <=> Adenosyl cobyrinate a,c diamide. Cob(I)yrinate a,c diamide + ATP <=> Adenosyl cobyrinate a,c diamide + Triphosphate (R05220, EC 2.5.1.17). Catalysed by cob(I)alamin adenosyltransferase: cobO.
  1-(5'-Phosphoribosyl)-5-amino-4-imidazolecarboxamide <=> 5-Amino-4-imidazolecarboxyamide. 1-(5'-Phosphoribosyl)-5-amino-4-imidazolecarboxamide + Diphosphate <=> 5-Amino-4-imidazolecarboxyamide + 5-Phospho-alpha-D-ribose 1-diphosphate (R04378, EC 2.4.2.7). Catalysed by adenine phosphoribosyltransferase: apt.
  IMP <=> Inosine. ATP + Inosine <=> ADP + IMP (R01131, EC 2.7.1.73). Catalysed by inosine kinase: LTQ54_03310, LTQ54_21160.
  Hypoxanthine <=> Adenine. Adenine + H2O <=> Hypoxanthine + Ammonia (R01244, EC 3.5.4.2). Catalysed by adenine deaminase: LTQ54_12185, LTQ54_21575.
  Hypoxanthine <=> Deoxyinosine. Deoxyinosine + Orthophosphate <=> Hypoxanthine + 2-Deoxy-D-ribose 1-phosphate (R02748, EC 2.4.2.1). Catalysed by purine-nucleoside phosphorylase: deoD.
  IMP <=> Hypoxanthine. IMP + Diphosphate <=> Hypoxanthine + 5-Phospho-alpha-D-ribose 1-diphosphate (R01132, EC 2.4.2.8). Catalysed by hypoxanthine phosphoribosyltransferase: hpt.
  IMP <=> GMP. IMP + Ammonia + NADP+ <=> GMP + NADPH + H+ (R01134, EC 1.7.1.7). Catalysed by GMP reductase: LTQ54_19190.
  Dimethylallyl diphosphate <=> tRNA containing 6-isopentenyladenosine. Dimethylallyl diphosphate + tRNA adenine <=> Diphosphate + tRNA containing 6-isopentenyladenosine (R01122, EC 2.5.1.75). Catalysed by tRNA dimethylallyltransferase: miaA (LTQ54_07385).
  3-Methyl-2-oxobutanoic acid <=> L-Valine. L-Valine + Pyruvate <=> 3-Methyl-2-oxobutanoic acid + L-Alanine (R01215, EC 2.6.1.66). Catalysed by valine--pyruvate aminotransferase: LTQ54_08850; alanine-synthesizing transaminase: LTQ54_04290.
  2-Oxobutanoate <=> Propanoyl-CoA. 2-Oxobutanoate + CoA <=> Propanoyl-CoA + Formate (R06987, EC 2.3.1.54). Catalysed by formate C-acetyltransferase: pflB.
  D-Fructose <=> D-Fructose 6-phosphate. ATP + D-Fructose <=> ADP + D-Fructose 6-phosphate (R00760, EC 2.7.1.4). Catalysed by fructokinase: LTQ54_17935.
  D-Fructose 1-phosphate <=> Glycerone phosphate. D-Fructose 1-phosphate <=> Glycerone phosphate + D-Glyceraldehyde (R02568, EC 4.1.2.13). Catalysed by fructose-bisphosphate aldolase, class II: fbaA.
  D-Fructose 1-phosphate <=> D-Fructose 1,6-bisphosphate. ATP + D-Fructose 1-phosphate <=> ADP + D-Fructose 1,6-bisphosphate (R13203, EC 2.7.1.56). Catalysed by 1-phosphofructokinase: pfkB (LTQ54_22045).
  D-Fructose <=> D-Fructose 1-phosphate. Protein N(pi)-phospho-L-histidine + D-Fructose <=> Protein histidine + D-Fructose 1-phosphate (R03232, EC 2.7.1.202). Catalysed by fructose PTS system EIIA component: LTQ54_18040; fructose PTS system EIIB component: LTQ54_18065; fructose PTS system EIIBC or EIIC component: fruA (LTQ54_22050).
  alpha-D-Glucose <=> beta-D-Glucose (R01602, EC 5.1.3.3). Catalysed by aldose 1-epimerase: galM, LTQ54_17545.
  alpha-D-Glucose 6-phosphate <=> alpha-D-Glucose. Protein N(pi)-phospho-L-histidine + D-Glucose <=> Protein histidine + alpha-D-Glucose 6-phosphate (R02738, EC 2.7.1.199). Catalysed by sugar PTS system EIIA component: crr (LTQ54_12825); glucose PTS system EIICB or EIICBA component: ptsG (LTQ54_13920).
  CTP <=> CMP. CTP + H2O <=> CMP + Diphosphate (R00515, EC 3.6.1.9, 3.6.1.-). Catalysed by nucleoside triphosphate diphosphatase: mazG; nucleoside triphosphate pyrophosphatase: LTQ54_06990.
  CMP <=> Cytosine. CMP + H2O <=> Cytosine + D-Ribose 5-phosphate (R00510, EC 3.2.2.10). Catalysed by pyrimidine/purine-5'-nucleotide nucleosidase: ppnN.
  CMP <=> Cytidine. CMP + H2O <=> Cytidine + Orthophosphate (R00511, EC 3.1.3.5, 3.1.3.-). Catalysed by 5'-nucleotidase: LTQ54_21050; 5'/3'-nucleotidase: surE; pyrimidine 5'-nucleotidase: yjjG (LTQ54_22245); 5'-nucleotidase / UDP-sugar diphosphatase: ushA.
  Cytidine <=> Uridine. Cytidine + H2O <=> Uridine + Ammonia (R01878, EC 3.5.4.5). Catalysed by cytidine deaminase: cdd (LTQ54_01800).
  Uracil <=> Cytosine. Cytosine + H2O <=> Uracil + Ammonia (R00974, EC 3.5.4.1). Catalysed by cytosine/creatinine deaminase: LTQ54_22860.
  Cytidine <=> Cytosine. Cytidine + Orthophosphate <=> Cytosine + alpha-D-Ribose 1-phosphate (R02296, EC 2.4.2.2). Catalysed by purine/pyrimidine-nucleoside phosphorylase: LTQ54_17355.
  CMP <=> Cytidine. ATP + Cytidine <=> ADP + CMP (R00513, EC 2.7.1.48). Catalysed by uridine kinase: udk (LTQ54_13815).
  CMP <=> Cytidine. UTP + Cytidine <=> UDP + CMP (R00516). Catalysed by uridine kinase: udk.
  CMP <=> Cytidine. GTP + Cytidine <=> GDP + CMP (R00517, EC 2.7.1.48). Catalysed by uridine kinase: udk.
  CMP <=> Cytidine. dATP + Cytidine <=> dADP + CMP (R01548). Catalysed by uridine kinase: udk.
  CMP <=> Cytidine. dGTP + Cytidine <=> dGDP + CMP (R02091). Catalysed by uridine kinase: udk.
  CMP <=> Cytidine. dCTP + Cytidine <=> dCDP + CMP (R02371). Catalysed by uridine kinase: udk.
  CMP <=> Cytidine. dUTP + Cytidine <=> dUDP + CMP (R02372). Catalysed by uridine kinase: udk.
  CDP <=> CMP. ATP + CMP <=> ADP + CDP (R00512, EC 2.7.4.25). Catalysed by CMP/dCMP kinase: cmk (LTQ54_03450).
  dUDP <=> dUMP. ATP + dUMP <=> ADP + dUDP (R02098, EC 2.7.4.9). Catalysed by dTMP kinase: tmk.
  dUMP <=> dCMP. dCMP + H2O <=> dUMP + Ammonia (R01663, EC 3.5.4.12). Catalysed by dCMP deaminase: LTQ54_19025.
  dUTP <=> UTP. UTP + Formate <=> dUTP + CO2 + H2O (R11635, EC 1.1.98.6). Catalysed by ribonucleoside-triphosphate reductase (formate): nrdD.
  CTP <=> dCTP. CTP + Formate <=> dCTP + CO2 + H2O (R11636, EC 1.1.98.6). Catalysed by ribonucleoside-triphosphate reductase (formate): nrdD.
  Glutaconyl-1-CoA <=> Crotonoyl-CoA. Glutaconyl-1-CoA <=> Crotonoyl-CoA + CO2 (R03028, EC 1.3.8.6, 7.2.4.5). Catalysed by carboxybiotin decarboxylase: LTQ54_11355.
  L-Serine <=> D-Serine (R00589, EC 5.1.1.10). Catalysed by amino-acid racemase: LTQ54_23885.
  D-Serine <=> Pyruvate. D-Serine <=> Pyruvate + Ammonia (R00221, EC 4.3.1.18). Catalysed by D-serine dehydratase: LTQ54_16575, LTQ54_21300.
  L-Serine <=> Dehydroalanine. L-Serine <=> Dehydroalanine + H2O (R00590, EC 4.3.1.17). Catalysed by L-serine dehydratase: LTQ54_02400, LTQ54_03920, LTQ54_22500.
  L-Serine <=> 5,10-Methylenetetrahydromethanopterin. L-Serine + 5,6,7,8-Tetrahydromethanopterin <=> 5,10-Methylenetetrahydromethanopterin + Glycine + H2O (R09099, EC 2.1.2.1). Catalysed by glycine hydroxymethyltransferase: LTQ54_12435, LTQ54_21210.
  D-Glycerate <=> 2-Hydroxy-3-oxopropanoate. D-Glycerate + NAD+ <=> 2-Hydroxy-3-oxopropanoate + NADH + H+ (R01745, EC 1.1.1.60). Catalysed by 2-hydroxy-3-oxopropionate reductase: LTQ54_17690.
  D-Glycerate <=> 2-Hydroxy-3-oxopropanoate. D-Glycerate + NADP+ <=> 2-Hydroxy-3-oxopropanoate + NADPH + H+ (R01747, EC 1.1.1.60). Catalysed by 2-hydroxy-3-oxopropionate reductase: LTQ54_17690.
  Chitin <=> N-Acetyl-D-glucosamine. Chitin + H2O <=> N-Acetyl-D-glucosamine + Chitin (R01206, EC 3.2.1.14). Catalysed by chitinase: LTQ54_01275, LTQ54_17345, LTQ54_20350, LTQ54_20355.
  Chitin <=> Chitobiose. Chitin + H2O <=> Chitobiose + Chitin (R02334, EC 3.2.1.14). Catalysed by chitinase: LTQ54_01275, LTQ54_17345, LTQ54_20350, LTQ54_20355.
  Chitobiose <=> N-Acetyl-D-glucosamine. Chitobiose + H2O <=> 2 N-Acetyl-D-glucosamine (R00022, EC 3.2.1.52). Catalysed by beta-N-acetylhexosaminidase: nagZ (LTQ54_06080); hexosaminidase: LTQ54_04960, LTQ54_11615, LTQ54_16545.
  Chitobiose <=> N-Acetyl-alpha-D-glucosamine 1-phosphate. Chitobiose + Orthophosphate <=> N-Acetyl-D-glucosamine + N-Acetyl-alpha-D-glucosamine 1-phosphate (R09942, EC 2.4.1.280). Catalysed by N,N'-diacetylchitobiose phosphorylase: LTQ54_11610.
  Uroporphyrinogen I <=> Coproporphyrinogen I. Uroporphyrinogen I <=> Coproporphyrinogen I + 4 CO2 (R04972, EC 4.1.1.37). Catalysed by uroporphyrinogen decarboxylase: hemE.
  Heme <=> Heme O. Heme + H2O + trans,trans-Farnesyl diphosphate <=> Heme O + Diphosphate (R07411, EC 2.5.1.141). Catalysed by heme o synthase: cyoE (LTQ54_03680), cyoE (LTQ54_22650).
  Heme O <=> Heme A. Heme O + H2O + 2 Acceptor <=> Heme A + 2 Reduced acceptor (R07412, EC 1.17.99.9). Catalysed by heme a synthase: LTQ54_22655.
  Hydroxyproline <=> L-1-Pyrroline-3-hydroxy-5-carboxylate. Hydroxyproline + NAD+ <=> L-1-Pyrroline-3-hydroxy-5-carboxylate + NADH + H+ (R03291, EC 1.5.1.2). Catalysed by pyrroline-5-carboxylate reductase: proC.
  Hydroxyproline <=> L-1-Pyrroline-3-hydroxy-5-carboxylate. Hydroxyproline + NADP+ <=> L-1-Pyrroline-3-hydroxy-5-carboxylate + NADPH + H+ (R03293, EC 1.5.1.2). Catalysed by pyrroline-5-carboxylate reductase: proC.
  alpha-D-Ribose 1-phosphate <=> D-Ribose 5-phosphate (R01057, EC 5.4.2.2, 5.4.2.7). Catalysed by phosphoglucomutase: pgm; phosphopentomutase: LTQ54_11875.
  UMP <=> UTP. UTP + H2O <=> UMP + Diphosphate (R00662, EC 3.6.1.9, 3.6.1.-). Catalysed by nucleoside triphosphate diphosphatase: mazG; nucleoside triphosphate pyrophosphatase: LTQ54_06990; UTP pyrophosphatase: LTQ54_01505.
  UMP <=> Uridine. UMP + H2O <=> Uridine + Orthophosphate (R00963, EC 3.1.3.5, 3.1.3.-). Catalysed by 5'-nucleotidase: LTQ54_21050; 5'/3'-nucleotidase: surE; pyrimidine 5'-nucleotidase: yjjG; 5'-nucleotidase / UDP-sugar diphosphatase: ushA.
  UMP <=> Uracil. UMP + Diphosphate <=> Uracil + 5-Phospho-alpha-D-ribose 1-diphosphate (R00966, EC 2.4.2.9). Catalysed by uracil phosphoribosyltransferase: upp (LTQ54_12705).
  UMP <=> Uridine. UTP + Uridine <=> UDP + UMP (R00967). Catalysed by uridine kinase: udk.
  UMP <=> Uridine. GTP + Uridine <=> GDP + UMP (R00968, EC 2.7.1.48). Catalysed by uridine kinase: udk.
  UMP <=> Uridine. ITP + Uridine <=> IDP + UMP (R00970). Catalysed by uridine kinase: udk.
  UMP <=> Uridine. dGTP + Uridine <=> dGDP + UMP (R01880). Catalysed by uridine kinase: udk.
  UMP <=> Uridine. dTTP + Uridine <=> dTDP + UMP (R02097). Catalysed by uridine kinase: udk.
  UMP <=> Uridine. dCTP + Uridine <=> dCDP + UMP (R02327). Catalysed by uridine kinase: udk.
  UMP <=> Uridine. dUTP + Uridine <=> dUDP + UMP (R02332). Catalysed by uridine kinase: udk.
  UMP <=> Uracil. UMP + H2O <=> Uracil + D-Ribose 5-phosphate (R12955, EC 3.2.2.10). Catalysed by pyrimidine/purine-5'-nucleotide nucleosidase: ppnN.
  Riboflavin <=> FMN. FMN + H2O <=> Riboflavin + Orthophosphate (R00548, EC 3.1.3.102). Catalysed by FMN hydrolase / 5-amino-6-(5-phospho-D-ribitylamino)uracil phosphatase: yigB.
  Thiamin diphosphate <=> Thiamin monophosphate. Thiamin diphosphate + H2O <=> Thiamin monophosphate + Orthophosphate (R00615, EC 3.6.1.-). Catalysed by ribosome biogenesis GTPase / thiamine phosphate phosphatase: rsgA.
  Thiamin diphosphate <=> Thiamin triphosphate. Thiamin diphosphate + ADP <=> Thiamin triphosphate + AMP (R11319, EC 2.7.4.3). Catalysed by adenylate kinase: LTQ54_03875, adk.
  Inositol 1-phosphate <=> myo-Inositol. Inositol 1-phosphate + H2O <=> myo-Inositol + Orthophosphate (R01185, EC 3.1.3.25). Catalysed by myo-inositol-1(or 4)-monophosphatase: suhB.
  Menaquinone <=> Menaquinol. Menaquinone + H+ + NADH <=> Menaquinol + NAD+ (R02964, EC 1.6.5.2). Catalysed by NAD(P)H dehydrogenase (quinone): LTQ54_06395, wrbA (LTQ54_12725).
  2-Polyprenyl-6-methoxyphenol <=> 2-Polyprenyl-6-methoxy-1,4-benzoquinone. 2-Polyprenyl-6-methoxyphenol + Oxygen <=> 2-Polyprenyl-6-methoxy-1,4-benzoquinone + H2O (R08773, EC 1.14.13.-). Catalysed by 2-octaprenyl-6-methoxyphenol hydroxylase: ubiH.
  2-Polyprenyl-6-methoxy-1,4-benzoquinone <=> 2-Polyprenyl-3-methyl-6-methoxy-1,4-benzoquinone. 2-Polyprenyl-6-methoxy-1,4-benzoquinone + S-Adenosyl-L-methionine <=> 2-Polyprenyl-3-methyl-6-methoxy-1,4-benzoquinone + S-Adenosyl-L-homocysteine (R08774). Catalysed by demethylmenaquinone methyltransferase / 2-methoxy-6-polyprenyl-1,4-benzoquinol methylase: ubiE.
  2-Polyprenyl-3-methyl-6-methoxy-1,4-benzoquinone <=> 2-Polyprenyl-3-methyl-5-hydroxy-6-methoxy-1,4-benzoquinone. 2-Polyprenyl-3-methyl-6-methoxy-1,4-benzoquinone + Reduced acceptor + Oxygen <=> 2-Polyprenyl-3-methyl-5-hydroxy-6-methoxy-1,4-benzoquinone + Acceptor + H2O (R08775, EC 1.14.13.-). Catalysed by 3-demethoxyubiquinol 3-hydroxylase: LTQ54_05160.
  Links Ubiquinol and Ubiquinone. 2 Ubiquinol + Oxygen + 4 H+ <=> 2 Ubiquinone + 2 H2O + 4 H+ (R11325, EC 7.1.1.7). Catalysed by cytochrome bd ubiquinol oxidase subunit I: LTQ54_01590, cydA (LTQ54_14315); cytochrome bd ubiquinol oxidase subunit II: cydB (LTQ54_01585), cydB (LTQ54_14320).
  Links Ubiquinol and Ubiquinone. 2 Ubiquinol + Oxygen + 8 H+ <=> 2 Ubiquinone + 2 H2O + 8 H+ (R11335, EC 7.1.1.3). Catalysed by cytochrome o ubiquinol oxidase subunit II: cyoA (LTQ54_03700); cytochrome o ubiquinol oxidase subunit I: cyoB (LTQ54_03695).
  L-Aspartate 4-semialdehyde <=> Carboxynorspermidine. 1,3-Diaminopropane + L-Aspartate 4-semialdehyde + NADPH + H+ <=> Carboxynorspermidine + H2O + NADP+ (R09080, EC 1.5.1.43). Catalysed by carboxynorspermidine synthase: LTQ54_14800.
  Carboxynorspermidine <=> Norspermidine. Carboxynorspermidine <=> Norspermidine + CO2 (R09082, EC 4.1.1.96). Catalysed by carboxynorspermidine decarboxylase: nspC (LTQ54_14805).
  meso-2,6-Diaminoheptanedioate <=> UDP-N-acetylmuramoyl-L-alanyl-gamma-D-glutamyl-meso-2,6-diaminopimelate. ATP + UDP-N-acetylmuramoyl-L-alanyl-D-glutamate + meso-2,6-Diaminoheptanedioate <=> ADP + Orthophosphate + UDP-N-acetylmuramoyl-L-alanyl-gamma-D-glutamyl-meso-2,6-diaminopimelate (R02788, EC 6.3.2.13). Catalysed by UDP-N-acetylmuramoyl-L-alanyl-D-glutamate--2,6-diaminopimelate ligase: murE (LTQ54_06485).
  UDP-N-acetylmuramoyl-L-alanyl-gamma-D-glutamyl-meso-2,6-diaminopimelate <=> UDP-N-acetylmuramoyl-L-alanyl-D-glutamyl-6-carboxy-L-lysyl-D-alanyl-D-alanine. ATP + UDP-N-acetylmuramoyl-L-alanyl-gamma-D-glutamyl-meso-2,6-diaminopimelate + D-Alanyl-D-alanine <=> ADP + Orthophosphate + UDP-N-acetylmuramoyl-L-alanyl-D-glutamyl-6-carboxy-L-lysyl-D-alanyl-D-alanine (R04617, EC 6.3.2.10). Catalysed by UDP-N-acetylmuramoyl-tripeptide--D-alanyl-D-alanine ligase: murF (LTQ54_06480).
  UDP-N-acetylmuramoyl-L-alanyl-D-glutamyl-6-carboxy-L-lysyl-D-alanyl-D-alanine <=> Undecaprenyl-diphospho-N-acetylmuramoyl-L-alanyl-D-glutamyl-meso-2,6-diaminopimeloyl-D-alanyl-D-alanine. UDP-N-acetylmuramoyl-L-alanyl-D-glutamyl-6-carboxy-L-lysyl-D-alanyl-D-alanine + di-trans,poly-cis-Undecaprenyl phosphate <=> UMP + Undecaprenyl-diphospho-N-acetylmuramoyl-L-alanyl-D-glutamyl-meso-2,6-diaminopimeloyl-D-alanyl-D-alanine (R05630, EC 2.7.8.13). Catalysed by phospho-N-acetylmuramoyl-pentapeptide-transferase: mraY (LTQ54_06475).
